Oxford Tomato Core Model (cropsinsilico/ODE_FBA_Photosynthesis2021): Reactions with no subsystem (part 1 of 2)
Organism: an organism or community that the file does not name
403 reactions.

1. Ca_tx
   X_Ca [pool] <=> CAII [extracellular]

2. Ca_ec
   CAII [extracellular] => CAII [cytoplasm]

3. CA2_rev_vc
   CAII [cytoplasm] + 3 H+ [vacuole] => 3 H+ [cytoplasm] + CAII [vacuole]

4. Ca_biomass
   CAII [vacuole] => Ca [biomass]

5. Biomass_tx
   0.167373 pHIS [biomass] + 0.145426 pILE [biomass] + 0.236522 pTHR [biomass] + 0.177173 pARG [biomass] + 0.144716 pASN [biomass] + 1.8 K [biomass] + 0.226147 pGLU [biomass] + 0.198098 pPHE [biomass] + 0.132549 pGLN [biomass] + 0.207132 pTYR [biomass] + 0.142032 pMET [biomass] + 0.385554 pASP [biomass] + 0.158572 pVAL [biomass] + 0.341537 pLYS [biomass] + 0.33684 pSER [biomass] + 0.230941 pGLY [biomass] + 0.232604 pALA [biomass] + 0.00534007 pLEU [biomass] + 0.88 Ca [biomass] + 0.58 Mg [biomass] => X_Biomass [pool]

6. AraCoreBiomass (AraCore_Biomass_tx)
   0.237379 pPHE [biomass] + 0.317162 sGLU [biomass] + 0.206566 pGLY [biomass] + 0.364526 pSER [biomass] + 0.348854 sGLN [biomass] + 0.248709 pARG [biomass] + 0.455158 sALA [biomass] + 0.45611 pALA [biomass] + 0.88 Ca [biomass] + 0.58 Mg [biomass] + 0.256442 pLYS [biomass] + 1.8 K [biomass] + 0.771152 FattyAcid [biomass] + 0.263721 sCIT [biomass] + 0.165404 pTYR [biomass] + 0.244231 pASP [biomass] + 0.244231 pASN [biomass] + 0.0963597 sGABA [biomass] + 0.066457 sSUC [biomass] + 0.0936481 sASP [biomass] + 0.140571 sSUCROSE [biomass] + 0.359404 pLEU [biomass] + 0.429659 sMAL [biomass] + 0.0787758 pHIS [biomass] + 0.164931 pILE [biomass] + 5.24035 Cellulose [biomass] + 1.13494 Xylan [biomass] + 0.206566 pTHR [biomass] + 0.29439 pGLN [biomass] + 0.737378 Starch [biomass] + 0.108684 pMET [biomass] + 0.352527 Glycerol [biomass] + 0.00569181 sFUM [biomass] + 0.312042 pVAL [biomass] + 0.29439 pGLU [biomass] => X_Biomass [pool]

7. H2O_xc
   H2O [peroxisome] <=> H2O [cytoplasm]

8. Photon_tx
   X_Photon [pool] <=> Photon [extracellular]

9. Photon_ep
   Photon [extracellular] => Photon [plastid]

10. L-ASCORBATE-PEROXIDASE-RXN:L-ascorbate peroxidase (L_ASCORBATE_PEROXIDASE_RXN_m), EC 1.11.1.11
   HYDROGEN-PEROXIDE + L-Ascorbate => 2 H2O + L-DEHYDRO-ASCORBATE  (mitochondrion)

11. Starch_biomass
   STARCH [plastid] => Starch [biomass]

12. H_pc
   H+ [plastid] <=> H+ [cytoplasm]

13. H_mc
   H+ [cytoplasm] => H+ [mitochondrion]

14. 2-METHYL-3-HYDROXY-BUTYRYL-COA_mc (2_METHYL_3_HYDROXY_BUTYRYL_COA_mc)
   2-METHYL-3-HYDROXY-BUTYRYL-COA (2_METHYL_3_HYDROXY_BUTYRYL_COA_m) <=> 2-METHYL-3-HYDROXY-BUTYRYL-COA (2_METHYL_3_HYDROXY_BUTYRYL_COA_c)  (mitochondrion)

15. 2-METHYL-3-HYDROXY-BUTYRYL-COA_xc (2_METHYL_3_HYDROXY_BUTYRYL_COA_xc)
   2-METHYL-3-HYDROXY-BUTYRYL-COA (2_METHYL_3_HYDROXY_BUTYRYL_COA_x) <=> 2-METHYL-3-HYDROXY-BUTYRYL-COA (2_METHYL_3_HYDROXY_BUTYRYL_COA_c)  (mitochondrion)

16. 5_METHYL_THF_pc
   5-METHYL-THF [plastid] <=> 5-METHYL-THF [cytoplasm]

17. WATER_vc
   H2O [vacuole] <=> H2O [cytoplasm]

18. RXN-9652:3-oxoacyl-[acyl-carrier protein] synthase (RXN_9652_p), EC 2.3.1.41
   Decanoyl_ACPs + MALONYL-COA + H+ => CO-A + 3 oxo dodecanoyl ACPs + CARBON-DIOXIDE  (plastid)

19. CO2_pc
   CARBON-DIOXIDE [plastid] <=> CARBON-DIOXIDE [cytoplasm]

20. CO2_xc
   CARBON-DIOXIDE [peroxisome] <=> CARBON-DIOXIDE [cytoplasm]

21. CO2_ec
   CARBON-DIOXIDE [extracellular] <=> CARBON-DIOXIDE [cytoplasm]

22. CO2_mc
   CARBON-DIOXIDE [mitochondrion] <=> CARBON-DIOXIDE [cytoplasm]

23. plastidic HS diffusion (HS_pc)
   0.15 H+ [cytoplasm] + H2S [plastid] <=> 0.85 H2S [cytoplasm] + 0.15 bHS [cytoplasm]

24. RXN0-2301:NIL (RXN0_2301_m), EC 1.3.99.10
   UBIQUINONE [mitochondrion innermembrane interacting with cristal space] + ISOVALERYL-COA [mitochondrion] => 3-METHYL-CROTONYL-COA [mitochondrion] + UBIQUINOL [mitochondrion innermembrane interacting with cristal space]

25. GLT_xc
   L-Glutamate [peroxisome] <=> L-Glutamate [cytoplasm]

26. sGLU_biomass
   L-Glutamate [cytoplasm] => sGLU [biomass]

27. PRO_GLU_mc
   L-Glutamate [cytoplasm] + L-Proline [mitochondrion] <=> L-Proline [cytoplasm] + L-Glutamate [mitochondrion]

28. L_ASPARTATE_GLU_mc
   L-Glutamate [cytoplasm] + L-ASPARTATE [mitochondrion] <=> L-ASPARTATE [cytoplasm] + L-Glutamate [mitochondrion]

29. CYSTEINE-AMINOTRANSFERASE-RXN (CYSTEINE_AMINOTRANSFERASE_RXN_m), EC 2.6.1.3
   0.08 CYS + 2-KETOGLUTARATE + 0.92 L-Cysteine + 0.08 H+ <=> 3-MERCAPTO-PYRUVATE + L-Glutamate  (mitochondrion)

30. MercaptoPyruvateSulfurtransferase_m
   0.02 H+ + GSH + 3-MERCAPTO-PYRUVATE => Pyruvate + 0.92 CPD-11281 + 0.05 CPD-11281 + 0.03 CPD-11281  (mitochondrion)

31. RXN-13161 (RXN_13161_m), EC 1.13.11.18
   0.05 CPD-11281 + 0.03 CPD-11281 + H2O + OXYGEN-MOLECULE + 0.92 CPD-11281 => GSH + 1.85 H+ + 0.83 Sulfite + 0.17 aSO3  (mitochondrion)

32. PYRUVATE_PROTON_mc
   H+ [mitochondrion] + Pyruvate [mitochondrion] <=> H+ [cytoplasm] + Pyruvate [cytoplasm]

33. PYRUVATE_pc
   Pyruvate [plastid] <=> Pyruvate [cytoplasm]

34. GLN_GLU_mc
   L-Glutamate [cytoplasm] + L-Glutamine [mitochondrion] <=> L-Glutamate [mitochondrion] + L-Glutamine [cytoplasm]

35. Phloem output (Phloem_output_tx)
   0.0240792 L-Glutamine [cytoplasm] + 0.00150495 L-Asparagine [cytoplasm] + 0.00174257 L-Isoleucine [cytoplasm] + 0.00388119 L-ALPHA-ALANINE [cytoplasm] + 0.0124356 L-Glutamate [cytoplasm] + 0.00277228 L-Valine [cytoplasm] + 0.000712871 Glycine [cytoplasm] + 0.00689109 L-Threonine [cytoplasm] + 0.00229703 4-AMINO-BUTYRATE [cytoplasm] + 0.00221782 L-Lysine [cytoplasm] + 0.0039604 L-Serine [cytoplasm] + 0.00205941 L-Leucine [cytoplasm] + 0.732673 sSUCROSE [biomass] + 0.0060198 L-ASPARTATE [cytoplasm] + 0.0693069 beta-D-Glucose [cytoplasm] + 0.0792079 FRU [cytoplasm] + 0.00570297 L-Phenylalanine [cytoplasm] + 0.00041867 L-Arginine [cytoplasm] + 0.00041867 L-Histidine [cytoplasm] + 0.00041867 L-Cysteine [cytoplasm] + 0.00041867 L-Proline [cytoplasm] + 0.00041867 L-Methionine [cytoplasm] + 0.00041867 L-Tyrosine [cytoplasm] + 0.00041867 L-Tryptophan [cytoplasm] + 0.960396 H+ [extracellular] => X Phloem contribution [pool] + 0.960396 H+ [cytoplasm]

36. GLN_GLU_pc
   L-Glutamine [plastid] + L-Glutamate [cytoplasm] <=> L-Glutamate [plastid] + L-Glutamine [cytoplasm]

37. sGLN_biomass
   L-Glutamine [cytoplasm] => sGLN [biomass]

38. GLN_PROTON_vc
   H+ [vacuole] + L-Glutamine [cytoplasm] => H+ [cytoplasm] + L-Glutamine [vacuole]

39. GLN_PROTON_rev_vc
   L-Glutamine [vacuole] + H+ [vacuole] => L-Glutamine [cytoplasm] + H+ [cytoplasm]

40. GLT_MAL_pc
   L-Malate [cytoplasm] + L-Glutamate [plastid] <=> L-Malate [plastid] + L-Glutamate [cytoplasm]

41. GLT_PROTON_vc
   L-Glutamate [cytoplasm] + H+ [vacuole] => L-Glutamate [vacuole] + H+ [cytoplasm]

42. GLT_PROTON_rev_vc
   L-Glutamate [vacuole] + H+ [vacuole] => H+ [cytoplasm] + L-Glutamate [cytoplasm]

43. OAA_MAL_pc
   L-Malate [cytoplasm] + OXALACETIC_ACID [plastid] <=> L-Malate [plastid] + OXALACETIC_ACID [cytoplasm]

44. 2KG_MAL_pc
   2-KETOGLUTARATE [plastid] + L-Malate [cytoplasm] <=> L-Malate [plastid] + 2-KETOGLUTARATE [cytoplasm]

45. 2KG_OAA_mc
   OXALACETIC_ACID [cytoplasm] + 2-KETOGLUTARATE [mitochondrion] <=> 2-KETOGLUTARATE [cytoplasm] + OXALACETIC_ACID [mitochondrion]

46. 1.5.1.8-RXN (1.5.1.8_RXN_c)
   H+ + 2-KETOGLUTARATE + L-Lysine + NADPH => H2O + NADP + Saccharopine  (cytoplasm)

47. 1.5.1.9-RXN (1.5.1.9_RXN_c)
   Saccharopine + H2O + NAD => H+ + Allysine + L-Glutamate + NADH  (cytoplasm)

48. 2KG_SUC_mc
   2-KETOGLUTARATE [mitochondrion] + Succinate [cytoplasm] <=> Succinate [mitochondrion] + 2-KETOGLUTARATE [cytoplasm]

49. 2KG_ISOCITRATE_mc
   THREO-DS-ISO-CITRATE [cytoplasm] + 2-KETOGLUTARATE [mitochondrion] + H+ [cytoplasm] <=> 2-KETOGLUTARATE [cytoplasm] + THREO-DS-ISO-CITRATE [mitochondrion] + H+ [mitochondrion]

50. 2KG_CIT_mc
   H+ [cytoplasm] + 2-KETOGLUTARATE [mitochondrion] + Citrate [cytoplasm] <=> H+ [mitochondrion] + 2-KETOGLUTARATE [cytoplasm] + Citrate [mitochondrion]

51. 2KG_MAL_mc
   2-KETOGLUTARATE [mitochondrion] + L-Malate [cytoplasm] <=> L-Malate [mitochondrion] + 2-KETOGLUTARATE [cytoplasm]

52. 2KG_ACONITATE_mc
   H+ [cytoplasm] + CIS-ACONITATE [cytoplasm] + 2-KETOGLUTARATE [mitochondrion] <=> 2-KETOGLUTARATE [cytoplasm] + CIS-ACONITATE [mitochondrion] + H+ [mitochondrion]

53. 2_KETOGLUTARATE_xc
   2-KETOGLUTARATE [peroxisome] <=> 2-KETOGLUTARATE [cytoplasm]

54. OAA_ACONITATE_mc
   OXALACETIC_ACID [mitochondrion] + H+ [cytoplasm] + CIS-ACONITATE [cytoplasm] <=> OXALACETIC_ACID [cytoplasm] + CIS-ACONITATE [mitochondrion] + H+ [mitochondrion]

55. CIT_ACONITATE_mc
   Citrate [mitochondrion] + CIS-ACONITATE [cytoplasm] <=> CIS-ACONITATE [mitochondrion] + Citrate [cytoplasm]

56. MAL_ACONITATE_mc
   H+ [cytoplasm] + L-Malate [mitochondrion] + CIS-ACONITATE [cytoplasm] <=> CIS-ACONITATE [mitochondrion] + L-Malate [cytoplasm] + H+ [mitochondrion]

57. SUC_ACONITATE_mc
   CIS-ACONITATE [cytoplasm] + H+ [cytoplasm] + Succinate [mitochondrion] <=> Succinate [cytoplasm] + CIS-ACONITATE [mitochondrion] + H+ [mitochondrion]

58. ISOCITRATE_ACONITATE_mc
   CIS-ACONITATE [cytoplasm] + THREO-DS-ISO-CITRATE [mitochondrion] <=> CIS-ACONITATE [mitochondrion] + THREO-DS-ISO-CITRATE [cytoplasm]

59. OAA_ISOCITRATE_mc
   OXALACETIC_ACID [mitochondrion] + H+ [cytoplasm] + THREO-DS-ISO-CITRATE [cytoplasm] <=> OXALACETIC_ACID [cytoplasm] + H+ [mitochondrion] + THREO-DS-ISO-CITRATE [mitochondrion]

60. OAA_Pi_mc
   0.3 aPi [cytoplasm] + 0.7 Pi [cytoplasm] + OXALACETIC_ACID [mitochondrion] <=> OXALACETIC_ACID [cytoplasm] + Pi [mitochondrion] + 0.3 H+ [cytoplasm]

61. OAA_CIT_mc
   H+ [cytoplasm] + Citrate [cytoplasm] + OXALACETIC_ACID [mitochondrion] <=> Citrate [mitochondrion] + H+ [mitochondrion] + OXALACETIC_ACID [cytoplasm]

62. CIT_ISOCITRATE_mc
   Citrate [mitochondrion] + THREO-DS-ISO-CITRATE [cytoplasm] <=> THREO-DS-ISO-CITRATE [mitochondrion] + Citrate [cytoplasm]

63. sCIT_biomass
   Citrate [cytoplasm] => sCIT [biomass]

64. CIT_PROTON_vc
   0.5 H+ [vacuole] + Citrate [cytoplasm] => 0.5 Citrate [vacuole] + 0.5 aCIT [vacuole]

65. MAL CIT reverse vc (MAL_CIT_rev_vc)
   0.3 H+ [vacuole] + L-Malate [cytoplasm] + 0.5 Citrate [vacuole] + 0.5 aCIT [vacuole] => Citrate [cytoplasm] + 0.5 H+ [cytoplasm] + 0.7 L-Malate [vacuole] + 0.3 aMAL [vacuole]

66. CIT_xc
   Citrate [peroxisome] <=> Citrate [cytoplasm]

67. MAL_CIT_vc
   Citrate [cytoplasm] + 0.5 H+ [vacuole] + 0.7 L-Malate [vacuole] + 0.3 aMAL [vacuole] => 0.3 H+ [cytoplasm] + L-Malate [cytoplasm] + 0.5 Citrate [vacuole] + 0.5 aCIT [vacuole]

68. CIT_PROTON_rev_vc
   0.5 Citrate [vacuole] + 0.5 aCIT [vacuole] + 2.5 H+ [vacuole] => 3 H+ [cytoplasm] + Citrate [cytoplasm]

69. SUC_CIT_mc
   H+ [cytoplasm] + Citrate [cytoplasm] + Succinate [mitochondrion] <=> H+ [mitochondrion] + Succinate [cytoplasm] + Citrate [mitochondrion]

70. MAL_CIT_mc
   L-Malate [mitochondrion] + H+ [cytoplasm] + Citrate [cytoplasm] <=> H+ [mitochondrion] + L-Malate [cytoplasm] + Citrate [mitochondrion]

71. MAL_Pi_mc
   L-Malate [mitochondrion] + 0.7 Pi [cytoplasm] + 0.3 aPi [cytoplasm] <=> 0.3 H+ [cytoplasm] + L-Malate [cytoplasm] + Pi [mitochondrion]

72. MAL_ISOCITRATE_mc
   L-Malate [mitochondrion] + THREO-DS-ISO-CITRATE [cytoplasm] + H+ [cytoplasm] <=> THREO-DS-ISO-CITRATE [mitochondrion] + H+ [mitochondrion] + L-Malate [cytoplasm]

73. sMAL_biomass
   L-Malate [cytoplasm] => sMAL [biomass]

74. MAL_SUC_mc
   L-Malate [mitochondrion] + Succinate [cytoplasm] <=> Succinate [mitochondrion] + L-Malate [cytoplasm]

75. OAA_MAL_mc
   L-Malate [cytoplasm] + OXALACETIC_ACID [mitochondrion] <=> L-Malate [mitochondrion] + OXALACETIC_ACID [cytoplasm]

76. MAL_SO4_mc
   L-Malate [mitochondrion] + Sulfate [cytoplasm] <=> L-Malate [cytoplasm] + Sulfate [mitochondrion]

77. MAL_xc
   L-Malate [peroxisome] <=> L-Malate [cytoplasm]

78. MAL_PROTON_vc
   L-Malate [cytoplasm] + 0.3 H+ [vacuole] => 0.7 L-Malate [vacuole] + 0.3 aMAL [vacuole]

79. MAL_PROTON_rev_vc
   0.7 L-Malate [vacuole] + 1.7 H+ [vacuole] + 0.3 aMAL [vacuole] => 2 H+ [cytoplasm] + L-Malate [cytoplasm]

80. SUC_SO4_mc
   Succinate [mitochondrion] + Sulfate [cytoplasm] <=> Sulfate [mitochondrion] + Succinate [cytoplasm]

81. OAA_SUC_mc
   Succinate [cytoplasm] + OXALACETIC_ACID [mitochondrion] <=> OXALACETIC_ACID [cytoplasm] + Succinate [mitochondrion]

82. OAA_SO4_mc
   Sulfate [cytoplasm] + OXALACETIC_ACID [mitochondrion] <=> Sulfate [mitochondrion] + OXALACETIC_ACID [cytoplasm]

83. OAA_xc
   OXALACETIC_ACID [peroxisome] <=> OXALACETIC_ACID [cytoplasm]

84. SUC_ISOCITRATE_mc
   THREO-DS-ISO-CITRATE [cytoplasm] + Succinate [mitochondrion] + H+ [cytoplasm] <=> H+ [mitochondrion] + THREO-DS-ISO-CITRATE [mitochondrion] + Succinate [cytoplasm]

85. SUC_xc
   Succinate [peroxisome] <=> Succinate [cytoplasm]

86. SUC_Pi_mc
   0.7 Pi [cytoplasm] + 0.3 aPi [cytoplasm] + Succinate [mitochondrion] <=> Succinate [cytoplasm] + Pi [mitochondrion] + 0.3 H+ [cytoplasm]

87. SUC_FUM_mc
   Fumarate [cytoplasm] + Succinate [mitochondrion] <=> Succinate [cytoplasm] + Fumarate [mitochondrion]

88. sSUC_biomass
   Succinate [cytoplasm] => sSUC [biomass]

89. THREO_DS_ISO_CITRATE_xc
   THREO-DS-ISO-CITRATE [peroxisome] <=> THREO-DS-ISO-CITRATE [cytoplasm]

90. L_ASPARTATE_xc
   L-ASPARTATE [peroxisome] <=> L-ASPARTATE [cytoplasm]

91. sASP_biomass
   L-ASPARTATE [cytoplasm] => sASP [biomass]

92. L_ASPARTATE_pc
   L-ASPARTATE [plastid] <=> L-ASPARTATE [cytoplasm]

93. L_ASPARTATE_PROTON_vc
   H+ [vacuole] + L-ASPARTATE [cytoplasm] => L-ASPARTATE [vacuole] + H+ [cytoplasm]

94. L_ASPARTATE_PROTON_rev_vc
   L-ASPARTATE [vacuole] + H+ [vacuole] => H+ [cytoplasm] + L-ASPARTATE [cytoplasm]

95. PRO_PROTON_vc
   L-Proline [cytoplasm] + H+ [vacuole] => L-Proline [vacuole] + H+ [cytoplasm]

96. PRO_PROTON_rev_vc
   H+ [vacuole] + L-Proline [vacuole] => L-Proline [cytoplasm] + H+ [cytoplasm]

97. PRO_mc
   L-Proline [mitochondrion] <=> L-Proline [cytoplasm]

98. sPRO_biomass
   L-Proline [cytoplasm] => sPRO [biomass]

99. 2K-ADIPATE_mc (2K_ADIPATE_mc)
   2K-ADIPATE [mitochondrion] <=> 2K-ADIPATE [cytoplasm]

100. MALTODEXGLUCOSID-RXN:NIL (MALTODEXGLUCOSID_RXN_p), EC 3.2.1.20
   STARCH + H2O => beta-D-Glucose  (plastid)

101. GLC_pc
   beta-D-Glucose [plastid] <=> beta-D-Glucose [cytoplasm]

102. MALTODEG-RXN:NIL (MALTODEG_RXN_c)
   MALTOSE <=> Heteroglycans + beta-D-Glucose  (cytoplasm)

103. GLC_PROTON_rev_vc
   H+ [vacuole] + beta-D-Glucose [cytoplasm] => H+ [cytoplasm] + beta-D-Glucose [vacuole]

104. GLC_vc
   beta-D-Glucose [vacuole] => beta-D-Glucose [cytoplasm]

105. RXN0-5184:Phosphorylase (RXN0_5184_c), EC 2.4.1.1
   0.7 Pi + 0.3 aPi + Heteroglycans <=> GLC-1-P + 0.3 H+  (cytoplasm)

106. H_tx
   H+ [extracellular] => X_H [pool]

107. unlProtHYPO_c
   X_H [pool] => H+ [cytoplasm]

108. GLUTARYL-COA-DEHYDROG-RXN (GLUTARYL_COA_DEHYDROG_RXN_m)
   UBIQUINONE [mitochondrion innermembrane interacting with cristal space] + GLUTARYL-COA [mitochondrion] => GLUTACONYL-COA [mitochondrion] + UBIQUINOL [mitochondrion innermembrane interacting with cristal space]

109. GLUTACONYL_COA_mc
   CO-A [cytoplasm] + GLUTACONYL-COA [mitochondrion] <=> GLUTACONYL-COA [cytoplasm] + CO-A [mitochondrion]

110. 1.2.1.25-RXN (1.2.1.25_RXN_m)
   NAD + CO-A + 2-KETO-ISOVALERATE => NADH + ISOBUTYRYL-COA + CARBON-DIOXIDE  (mitochondrion)

111. ISOBUTYRYL-COA_mc (ISOBUTYRYL_COA_mc)
   ISOBUTYRYL-COA [mitochondrion] <=> ISOBUTYRYL-COA [cytoplasm]

112. ISOBUTYRYL-COA_xc (ISOBUTYRYL_COA_xc)
   ISOBUTYRYL-COA [peroxisome] <=> ISOBUTYRYL-COA [cytoplasm]

113. RXN-11213 (RXN_11213_m), EC 1.2.1.27
   CO-A + H2O + NAD + CH3-MALONATE-S-ALD => NADH + PROPIONYL-COA + H2CO3 + H+  (mitochondrion)

114. PROPIONYL-COA_mc (PROPIONYL_COA_mc)
   PROPIONYL-COA [mitochondrion] <=> PROPIONYL-COA [cytoplasm]

115. PROPIONYL-COA_xc (PROPIONYL_COA_xc)
   PROPIONYL-COA [peroxisome] <=> PROPIONYL-COA [cytoplasm]

116. RXN-9958 (RXN_9958_NAD_m), EC 1.2.1.18
   CO-A + MALONATE-S-ALD + NAD => CARBON-DIOXIDE + ACETYL-COA + NADH  (mitochondrion)

117. GLUTACONYL_COA_xc
   CO-A [cytoplasm] + GLUTACONYL-COA [peroxisome] <=> CO-A [peroxisome] + GLUTACONYL-COA [cytoplasm]

118. Beta-Oxidation (Beta_Oxidation_x)
   7 OXYGEN-MOLECULE + 7 NAD + 0.35 aATP + 0.65 ATP + Palmitate + 7 H2O + 8 CO-A => AMP + 0.35 aPPI + 0.65 PPi + 7 HYDROGEN-PEROXIDE + 7 H+ + 7 NADH + 8 ACETYL-COA  (peroxisome)

119. INORGPYROPHOSPHAT-RXN:Inorganic pyrophosphatase (INORGPYROPHOSPHAT_RXN_x), EC 3.6.1.1
   0.35 aPPI + H2O + 0.65 PPi => 1.4 Pi + 0.75 H+ + 0.6 aPi  (peroxisome)

120. Pi_xc
   0.7 Pi [peroxisome] + 0.3 aPi [peroxisome] + 0.3 H+ [cytoplasm] <=> 0.7 Pi [cytoplasm] + 0.3 H+ [peroxisome] + 0.3 aPi [cytoplasm]

121. DHAP_Pi_pc
   0.3 aPi [cytoplasm] + DIHYDROXY-ACETONE-PHOSPHATE [plastid] + 0.7 Pi [cytoplasm] <=> 0.3 H+ [cytoplasm] + DIHYDROXY-ACETONE-PHOSPHATE [cytoplasm] + Pi [plastid]

122. DHAP_3PGA_pc
   3-Phosphoglycerate [cytoplasm] + DIHYDROXY-ACETONE-PHOSPHATE [plastid] <=> 3-Phosphoglycerate [plastid] + DIHYDROXY-ACETONE-PHOSPHATE [cytoplasm]

123. GAP_3PGA_pc
   Glyceraldehyde3-phosphate [plastid] + 3-Phosphoglycerate [cytoplasm] <=> Glyceraldehyde3-phosphate [cytoplasm] + 3-Phosphoglycerate [plastid]

124. 3PGA_Pi_pc
   0.7 Pi [cytoplasm] + 3-Phosphoglycerate [plastid] + 0.3 aPi [cytoplasm] <=> Pi [plastid] + 0.3 H+ [cytoplasm] + 3-Phosphoglycerate [cytoplasm]

125. GAP_Pi_pc
   Glyceraldehyde3-phosphate [plastid] + 0.3 aPi [cytoplasm] + 0.7 Pi [cytoplasm] <=> Glyceraldehyde3-phosphate [cytoplasm] + 0.3 H+ [cytoplasm] + Pi [plastid]

126. MANNPGUANYLTRANGDP_RXN_c
   GDP-MANNOSE + 0.3 aPi + 0.7 Pi => 0.5 aGDP + 0.5 GDP + 0.8 H+ + MANNOSE-1P  (cytoplasm)

127. ATP_ADP_Pi_pc
   0.1 H+ [plastid] + 0.1 aATP [plastid] + 0.3 aPi [cytoplasm] + 0.5 ADP [cytoplasm] + 0.7 Pi [cytoplasm] + 0.9 ATP [plastid] + 0.5 aADP [cytoplasm] <=> Pi [plastid] + 0.2 aADP [plastid] + 0.65 ATP [cytoplasm] + 0.35 aATP [cytoplasm] + 0.45 H+ [cytoplasm] + 0.8 ADP [plastid]

128. ADP_pc
   0.8 ADP [plastid] + 0.2 aADP [plastid] + 0.5 H+ [cytoplasm] <=> 0.5 aADP [cytoplasm] + 0.2 H+ [plastid] + 0.5 ADP [cytoplasm]

129. ATP_ADP_mc
   0.1 H+ [mitochondrion] + 0.1 aATP [mitochondrion] + 0.9 ATP [mitochondrion] + 0.5 aADP [cytoplasm] + 0.5 ADP [cytoplasm] <=> 0.8 ADP [mitochondrion] + 0.65 ATP [cytoplasm] + 0.35 aATP [cytoplasm] + 0.2 aADP [mitochondrion] + 0.15 H+ [cytoplasm]

130. Mitochondrial_ATP_Synthase_m
   2.4 ADP [mitochondrion] + 0.6 aADP [mitochondrion] + 10 H+ [mitochondrial intermembrane space] + 3 Pi [mitochondrion] => 3 H2O [mitochondrion] + 0.3 aATP [mitochondrion] + 2.7 ATP [mitochondrion] + 7.3 H+ [mitochondrion]

131. RXN-11832 (RXN_11832_m), EC 2.7.4.25
   0.9 ATP + CMP + 0.31 H+ + 0.1 aATP => 0.21 CDP + 0.8 ADP + 0.2 aADP + 0.79 CDP  (mitochondrion)

132. ATP_AMP_mc
   0.35 H+ [cytoplasm] + AMP [cytoplasm] + 0.9 ATP [mitochondrion] + 0.1 aATP [mitochondrion] <=> 0.35 aATP [cytoplasm] + AMP [mitochondrion] + 0.1 H+ [mitochondrion] + 0.65 ATP [cytoplasm]

133. ATP_pc
   0.9 ATP [plastid] + 0.1 aATP [plastid] + 0.35 H+ [cytoplasm] <=> 0.1 H+ [plastid] + 0.65 ATP [cytoplasm] + 0.35 aATP [cytoplasm]

134. PROTONATP_rev_vc
   H2O [cytoplasm] + 0.65 ATP [cytoplasm] + 1.45 H+ [cytoplasm] + 0.35 aATP [cytoplasm] => 0.3 aPi [cytoplasm] + 0.5 aADP [cytoplasm] + 2 H+ [vacuole] + 0.7 Pi [cytoplasm] + 0.5 ADP [cytoplasm]

135. Pi_PROTON_mc
   Pi [mitochondrion] + H+ [mitochondrion] <=> 0.3 aPi [cytoplasm] + 0.7 H+ [cytoplasm] + 0.7 Pi [cytoplasm]

136. X5P_Pi_pc
   0.7 Pi [cytoplasm] + XYLULOSE-5-PHOSPHATE [plastid] + 0.3 aPi [cytoplasm] <=> Pi [plastid] + XYLULOSE-5-PHOSPHATE [cytoplasm] + 0.3 H+ [cytoplasm]

137. PEP_Pi_pc
   0.7 Pi [cytoplasm] + 0.3 aPi [cytoplasm] + PHOSPHO-ENOL-PYRUVATE [plastid] <=> 0.3 H+ [cytoplasm] + PHOSPHO-ENOL-PYRUVATE [cytoplasm] + Pi [plastid]

138. G6P_Pi_pc
   GLC-6-P [plastid] + 0.7 Pi [cytoplasm] + 0.3 aPi [cytoplasm] <=> 0.3 H+ [cytoplasm] + GLC-6-P [cytoplasm] + Pi [plastid]

139. RXN-12486 (RXN_12486_c), EC 2.7.7.78
   GDP-D-GLUCOSE + 0.7 Pi + 0.3 aPi => 0.5 GDP + GLC-1-P + 0.8 H+ + 0.5 aGDP  (cytoplasm)

140. FattyAcid_biomass
   H2O [cytoplasm] + 0.35 aATP [cytoplasm] + Palmitate [cytoplasm] + 0.65 ATP [cytoplasm] => AMP [cytoplasm] + 0.35 aPPI [cytoplasm] + FattyAcid [biomass] + 0.65 PPi [cytoplasm]

141. INORGPYROPHOSPHAT-RXN:Inorganic pyrophosphatase (INORGPYROPHOSPHAT_RXN_c), EC 3.6.1.1
   H2O + 0.35 aPPI + 0.65 PPi => 0.75 H+ + 0.6 aPi + 1.4 Pi  (cytoplasm)

142. PROTON_PPi_rev_vc
   H2O [cytoplasm] + 0.25 H+ [cytoplasm] + 0.35 aPPI [cytoplasm] + 0.65 PPi [cytoplasm] => 1.4 Pi [cytoplasm] + 0.6 aPi [cytoplasm] + H+ [vacuole]

143. HEXOKINASE-RXN MANNOSE c (HEXOKINASE_RXN_MANNOSE_c), EC 2.7.1.1
   0.65 ATP [cytoplasm] + MANNOSE [cytoplasm] + 0.35 aATP [cytoplasm] => 0.8 ADP [plastid] + 0.2 aADP [plastid] + MANNOSE-6P [cytoplasm] + 1.15 H+ [plastid]

144. MANNOSE-6-PHOSPHATE-6-REDUCTASE-RXN_c (MANNOSE_6_PHOSPHATE_6_REDUCTASE_RXN_c)
   3 H+ + MANNOSE-6P + NADPH => MANNITOL_1P + NADP  (cytoplasm)

145. MANNITOL-1-PHOSPHATASE-RXN_c (MANNITOL_1_PHOSPHATASE_RXN_c)
   MANNITOL_1P + H2O => D-Mannitol + 0.3 aPi + 1.7 H+ + 0.7 Pi  (cytoplasm)

146. 1.1.1.255-RXN_c (1.1.1.255_RXN_c)
   D-Mannitol + NAD => H+ + NADH + MANNOSE  (cytoplasm)

147. Plastidial_ATP_Synthase_p
   2.4 ADP [plastid] + 3 Pi [plastid] + 14 H+ [thylakoid] + 0.6 aADP [plastid] => 11.3 H+ [plastid] + 0.3 aATP [plastid] + 3 H2O [plastid] + 2.7 ATP [plastid]

148. RXN-11832 (RXN_11832_p)
   0.1 aATP [plastid] + 0.9 ATP [plastid] + CMP [plastid] + 0.31 H+ [cytoplasm] => 0.21 CDP [plastid] + 0.2 aADP [plastid] + 0.79 CDP [plastid] + 0.8 ADP [plastid]

149. CDPREDUCT-RXN:NIL (CDPREDUCT_RXN_p), EC 1.17.4.1
   0.21 CDP + 0.79 CDP + Reduced thioredoxin => 0.21 dCDP + H2O + Oxidized thioredoxin + 0.79 dCDP  (plastid)

150. DCDPKIN-RXN:NIL (DCDPKIN_RXN_p), EC 2.7.4.6
   0.79 dCDP + 0.9 ATP + 0.1 H+ + 0.21 dCDP + 0.1 aATP => 0.21 dCTP + 0.2 aADP + 0.8 ADP + 0.79 dCTP  (plastid)

151. HYPO HMBPP synthesis (HMBPP_synthesis_p)
   0.79 CTP + 0.9 ATP + Glyceraldehyde3-phosphate + Pyruvate + 0.21 CTP + 2 Reduced_ferredoxins + NADPH + 2.65 H+ + 0.1 aATP => 2 Oxidized_ferredoxins + 0.79 HYDROXY-METHYL-BUTENYL-DIP + CARBON-DIOXIDE + 0.2 aADP + CMP + 0.21 HYDROXY-METHYL-BUTENYL-DIP + 0.55 PPi + 0.45 bPPI + H2O + 0.8 ADP + NADP  (plastid)

152. INORGPYROPHOSPHAT-RXN:Inorganic pyrophosphatase (INORGPYROPHOSPHAT_RXN_p), EC 3.6.1.1
   H2O + 0.45 bPPI + 0.55 PPi => 0.55 H+ + 2 Pi  (plastid)

153. RXN-12002 (RXN_12002_p), EC 2.7.4.14
   0.1 aATP + UMP + 0.9 ATP + 0.29 H+ => 0.8 ADP + 0.19 aUDP + 0.2 aADP + 0.81 UDP  (plastid)

154. UDPREDUCT-RXN:NIL (UDPREDUCT_RXN_p), EC 1.17.4.1
   0.81 UDP + 0.19 aUDP + Reduced thioredoxin => 0.19 dUDP + 0.81 dUDP + H2O + Oxidized thioredoxin  (plastid)

155. DUDPKIN-RXN:NIL (DUDPKIN_RXN_p), EC 2.7.4.6
   0.81 dUDP + 0.19 dUDP + 0.1 H+ + 0.1 aATP + 0.9 ATP => 0.2 aADP + 0.8 ADP + 0.19 dUTP + 0.81 dUTP  (plastid)

156. DUTP-PYROP-RXN:dUTP pyrophosphatase (DUTP_PYROP_RXN_p), EC 3.6.1.23
   H2O + 0.81 dUTP + 0.19 dUTP => dUMP + 0.55 PPi + 0.45 bPPI + 1.19 H+  (plastid)

157. dUMP_pc (DUMP_pc)
   dUMP [plastid] <=> dUMP [cytoplasm]

158. dUMP_mc (DUMP_mc)
   dUMP [mitochondrion] <=> dUMP [cytoplasm]

159. DTMPKI-RXN:Thymidylate kinase (DTMPKI_RXN_c), EC 2.7.4.9
   0.66 H+ + 0.35 aATP + dTMP + 0.65 ATP => 0.5 ADP + 0.51 dTDP + 0.5 aADP + 0.49 dTDP  (cytoplasm)

160. DTDPKIN-RXN:NIL (DTDPKIN_RXN_c), EC 2.7.4.6
   0.35 aATP + 0.15 H+ + 0.65 ATP + 0.49 dTDP + 0.51 dTDP => 0.49 dTTP + 0.51 dTTP + 0.5 aADP + 0.5 ADP  (cytoplasm)

161. Protein_Processing_c
   0.1989 ATP + 0.1071 aATP + 0.306 H2O => 0.153 aADP + 0.0918 aPi + 0.1683 H+ + Protein processing cost + 0.2142 Pi + 0.153 ADP  (cytoplasm)

162. pTHR_biomass
   Protein polymerisation cost [cytoplasm] + Charged THR tRNAs [cytoplasm] + Protein processing cost [cytoplasm] + H2O [cytoplasm] + Protein tranlocation cost [cytoplasm] => pTHR [biomass] + THR_tRNAs [cytoplasm] + 2 H+ [cytoplasm]

163. pGLU_biomass
   Protein tranlocation cost [cytoplasm] + Charged GLT tRNAs [cytoplasm] + H2O [cytoplasm] + Protein processing cost [cytoplasm] + Protein polymerisation cost [cytoplasm] => 2 H+ [cytoplasm] + GLT_tRNAs [cytoplasm] + pGLU [biomass]

164. pILE_biomass
   Charged ILE tRNAs [cytoplasm] + Protein processing cost [cytoplasm] + H2O [cytoplasm] + Protein polymerisation cost [cytoplasm] + Protein tranlocation cost [cytoplasm] => 2 H+ [cytoplasm] + ILE_tRNAs [cytoplasm] + pILE [biomass]

165. pASP_biomass
   Charged ASP tRNAs [cytoplasm] + Protein tranlocation cost [cytoplasm] + Protein polymerisation cost [cytoplasm] + Protein processing cost [cytoplasm] + H2O [cytoplasm] => ASP_tRNAs [cytoplasm] + pASP [biomass] + 2 H+ [cytoplasm]

166. pMET_biomass
   H2O [cytoplasm] + Protein tranlocation cost [cytoplasm] + Charged MET tRNAs [cytoplasm] + Protein polymerisation cost [cytoplasm] + Protein processing cost [cytoplasm] => 2 H+ [cytoplasm] + pMET [biomass] + MET_tRNAs [cytoplasm]

167. pLYS_biomass
   Charged LYS tRNAs [cytoplasm] + Protein tranlocation cost [cytoplasm] + H2O [cytoplasm] + Protein polymerisation cost [cytoplasm] + Protein processing cost [cytoplasm] => pLYS [biomass] + 2 H+ [cytoplasm] + LYS_tRNAs [cytoplasm]

168. pARG_biomass
   H2O [cytoplasm] + Protein processing cost [cytoplasm] + Protein polymerisation cost [cytoplasm] + Charged ARG tRNAs [cytoplasm] + Protein tranlocation cost [cytoplasm] => 2 H+ [cytoplasm] + pARG [biomass] + ARG_tRNAs [cytoplasm]

169. pGLY_biomass
   Protein tranlocation cost [cytoplasm] + Protein polymerisation cost [cytoplasm] + Protein processing cost [cytoplasm] + Charged GLY tRNAs [cytoplasm] + H2O [cytoplasm] => 2 H+ [cytoplasm] + pGLY [biomass] + GLY_tRNAs [cytoplasm]

170. pSER_biomass
   Protein tranlocation cost [cytoplasm] + H2O [cytoplasm] + Charged SER tRNAs [cytoplasm] + Protein polymerisation cost [cytoplasm] + Protein processing cost [cytoplasm] => SER_tRNAs [cytoplasm] + 2 H+ [cytoplasm] + pSER [biomass]

171. pLEU_biomass
   Protein processing cost [cytoplasm] + Charged LEU tRNAs [cytoplasm] + Protein tranlocation cost [cytoplasm] + H2O [cytoplasm] + Protein polymerisation cost [cytoplasm] => LEU_tRNAs [cytoplasm] + 2 H+ [cytoplasm] + pLEU [biomass]

172. pTRP_biomass
   Protein tranlocation cost [cytoplasm] + Protein processing cost [cytoplasm] + Charged TRP tRNAs [cytoplasm] + H2O [cytoplasm] + Protein polymerisation cost [cytoplasm] => pTRP [biomass] + 2 H+ [cytoplasm] + Charged TRP tRNAs [cytoplasm]

173. pPHE_biomass
   Protein polymerisation cost [cytoplasm] + Protein processing cost [cytoplasm] + Protein tranlocation cost [cytoplasm] + Charged PHE tRNAs [cytoplasm] + H2O [cytoplasm] => pPHE [biomass] + PHE_tRNAs [cytoplasm] + 2 H+ [cytoplasm]